# Cardiolipin Biosynthesis CL(22:5(7Z,10Z,13Z,16Z,19Z)/20:4(5Z,8Z,11Z,14Z)/16:1(9Z)/20:4(5Z,8Z,11Z,14Z)) (SMP0251043)

Organism: Homo sapiens
Category: Metabolite Pathway / Metabolic

## Description
Cardiolipin (CL) is an important component of the inner mitochondrial membrane where it constitutes about 20% of the total lipid composition. It is essential for the optimal function of numerous enzymes that are involved in mitochondrial energy metabolism (Wikipedia). Cardiolipin biosynthesis occurs mainly in the mitochondria, but there also exists an alternative synthesis route for CDP-diacylglycerol that takes place in the endoplasmic reticulum. This second route may supplement this pathway. All membrane-localized enzymes are coloured dark green in the image. First, dihydroxyacetone phosphate (or glycerone phosphate) from glycolysis is used by the cytosolic enzyme glycerol-3-phosphate dehydrogenase [NAD(+)] to synthesize sn-glycerol 3-phosphate. Second, the mitochondrial outer membrane enzyme glycerol-3-phosphate acyltransferase esterifies an acyl-group to the sn-1 position of sn-glycerol 3-phosphate to form 1-acyl-sn-glycerol 3-phosphate (lysophosphatidic acid or LPA). Third, the enzyme 1-acyl-sn-glycerol-3-phosphate acyltransferase converts LPA into phosphatidic acid (PA or 1,2-diacyl-sn-glycerol 3-phosphate) by esterifying an acyl-group to the sn-2 position of the glycerol backbone. PA is then transferred to the inner mitochondrial membrane to continue cardiolipin synthesis. Fourth, magnesium-dependent phosphatidate cytidylyltransferase catalyzes the conversion of PA into CDP-diacylglycerol. Fifth, CDP-diacylglycerol--glycerol-3-phosphate 3-phosphatidyltransferase synthesizes phosphatidylglycerophosphate (PGP). Sixth, phosphatidylglycerophosphatase and protein-tyrosine phosphatase dephosphorylates PGP to form phosphatidylglycerol (PG). Last, cardiolipin synthase catalyzes the synthesis of cardiolipin by transferring a phosphatidyl group from a second CDP-diacylglycerol to PG. It requires a divalent metal cation cofactor.

## Proteins
Glycerol-3-phosphate dehydrogenase [NAD(+)], cytoplasmic (GPD1, P21695); 1-Acyl-sn-glycerol-3-phosphate acyltransferase epsilon (AGPAT5, Q9NUQ2); Phosphatidate cytidylyltransferase 2 (CDS2, O95674); CDP-diacylglycerol--glycerol-3-phosphate 3-phosphatidyltransferase, mitochondrial (PGS1, Q32NB8); Phosphatidylglycerophosphatase and protein-tyrosine phosphatase 1 (PTPMT1, Q8WUK0); Cardiolipin synthase (CRLS1, Q9UJA2); Glycerol-3-phosphate acyltransferase

## Genes in the diagram
GPAM

## Metabolites
Arachidonyl-CoA; CDP-DG(16:1(9Z)/20:4(5Z,8Z,11Z,14Z)); CDP-DG(22:5(7Z,10Z,13Z,16Z,19Z)/20:4(5Z,8Z,11Z,14Z)); Clupanodonoyl-CoA; Coenzyme A; Cytidine monophosphate; Cytidine triphosphate; Dihydroxyacetone phosphate; Glycerol 3-phosphate; Hydrogen Ion; LysoPA(22:5(7Z,10Z,13Z,16Z,19Z)/0:0); NAD; NADH; PA(22:5(7Z,10Z,13Z,16Z,19Z)/20:4(5Z,8Z,11Z,14Z)); PG(16:0/16:0); PGP(22:5(7Z,10Z,13Z,16Z,19Z)/20:4(5Z,8Z,11Z,14Z)); Phosphate; Pyrophosphate; Water

## Reactions among these elements
1. Dihydroxyacetone phosphate + NADH => Glycerol 3-phosphate + NAD; enzyme: Glycerol-3-phosphate dehydrogenase [NAD(+)], cytoplasmic (GPD1)
2. Clupanodonoyl-CoA + Glycerol 3-phosphate => Coenzyme A + LysoPA(22:5(7Z,10Z,13Z,16Z,19Z)/0:0); enzyme: Glycerol-3-phosphate acyltransferase (GPAM)
3. LysoPA(22:5(7Z,10Z,13Z,16Z,19Z)/0:0) + Arachidonyl-CoA => PA(22:5(7Z,10Z,13Z,16Z,19Z)/20:4(5Z,8Z,11Z,14Z)) + Coenzyme A; enzyme: 1-Acyl-sn-glycerol-3-phosphate acyltransferase epsilon (AGPAT5)
4. Cytidine triphosphate + PA(22:5(7Z,10Z,13Z,16Z,19Z)/20:4(5Z,8Z,11Z,14Z)) => Pyrophosphate + CDP-DG(22:5(7Z,10Z,13Z,16Z,19Z)/20:4(5Z,8Z,11Z,14Z)); enzyme: Phosphatidate cytidylyltransferase 2 (CDS2)
5. CDP-DG(22:5(7Z,10Z,13Z,16Z,19Z)/20:4(5Z,8Z,11Z,14Z)) + Glycerol 3-phosphate => PGP(22:5(7Z,10Z,13Z,16Z,19Z)/20:4(5Z,8Z,11Z,14Z)) + Cytidine monophosphate; enzyme: CDP-diacylglycerol--glycerol-3-phosphate 3-phosphatidyltransferase, mitochondrial (PGS1)

## References
PMID 16678169, PMID 21173190, PMID 22409430, PMID 16460752, PMID 24549054, PMID 7772607, PMID 14702039, PMID 17974005